A KEGG organism pathway
Organism: Pseudomonas sp. MM213 (Prokaryotes > Bacteria > other Gammaproteobacteria > Pseudomonas)
Genes are placed on KEGG's reference pathway by orthology. The organism may not use every step.
Only part of this genome's gene assignments is listed here.

[Reactions]
Phosphonoacetaldehyde => Acetaldehyde. Phosphonoacetaldehyde + H2O <=> Acetaldehyde + Orthophosphate (R00747, EC 3.11.1.1). Catalysed by phosphonoacetaldehyde hydrolase: K5R88_11125.

The pathway described above: Phosphonate and phosphinate metabolism - Pseudomonas sp. MM213
KEGG pathway psmd00440
Class: Metabolism > Metabolism of other amino acids
